AGORA 1.03 Microbacterium paraoxydans 77MFTsu3.2: ROS detoxification
Organism: Microbacterium paraoxydans 77MFTsu3.2
3 reactions and 4 genes.

reaction | equation | compartment | EC | gene rule | PMID
SPODM: Superoxide Dismutase | 2 H+ + 2 superoxide => Hydrogen peroxide + O2 | cytosol | 1.15.1.1 | g.29982.CDS.1522 | -
THIORDXi: hydrogen peroxide reductase (thioredoxin) | Hydrogen peroxide + Reduced thioredoxin => 2 H2O + Oxidized thioredoxin | cytosol | 1.11.1.15, 1.11.1.16 | g.29982.CDS.1143 or g.29982.CDS.2832 | -
r0010: Hydrogen-Peroxide:Hydrogen-Peroxide Oxidoreductase Ec:1.11.1.6 | 2 Hydrogen peroxide => 2 H2O + O2 | cytosol | - | g.29982.CDS.3335 or g.29982.CDS.3335 | -